Riboflavin metabolism in Haliscomenobacter hydrossis (strain ATCC 27775 / DSM 1100 / LMG 10767 / O)
Subsystem of Path2Models BMID000000141125, a genome-scale metabolic model of Haliscomenobacter hydrossis (strain ATCC 27775 / DSM 1100 / LMG 10767 / O). It holds 10 reactions and 12 genes.
The model assigns no subsystems; reactions are grouped by the KEGG pathway of their KEGG reaction, so a group may be only a fragment of its pathway. Arrows are two-way because the pipeline did not curate directions.

1. GTP 7,8-8,9-dihydrolase (diphosphate-forming), EC 3.5.4.25
   3 H2O + GTP <-> 2 H(+) + diphosphate(3-) + formate + 2,5-diamino-4-hydroxy-6-(5-phosphonatoribosylamino)pyrimidine(3-)  (intracellular)
   Genes: Halhy_5567 or MetaCyc_GI21_4852_MONOMER or MetaCyc_GI21_6484_MONOMER
   KEGG R00425

2. 2,5-Diamino-6-hydroxy-4-(5-phosphoribosylamino)-pyrimidine 2-aminohydrolase, EC 3.5.4.26
   H(+) + H2O + 2,5-diamino-4-hydroxy-6-(5-phosphonatoribosylamino)pyrimidine(3-) <-> NH4(+) + 5-amino-6-(5-phospho-D-ribosylamino)uracil  (intracellular)
   Genes: Halhy_0071 or MetaCyc_GI21_72_MONOMER
   KEGG R03459

3. 5-amino-6-(5-phosphoribitylamino)uracil:NADP+ 1'-oxidoreductase, EC 1.1.1.193
   H(+) + 5-amino-6-(5-phospho-D-ribosylamino)uracil + NADPH <-> 5-amino-6-(5-phospho-D-ribitylamino)uracil + NADP(+)  (intracellular)
   Genes: Halhy_0071 or MetaCyc_GI21_72_MONOMER
   KEGG R03458

4. R07280, EC 3.1.3.-
   5-amino-6-(D-ribitylamino)uracil + phosphate <-> 5-amino-6-(5-phospho-D-ribitylamino)uracil + H2O  (intracellular)
   KEGG R07280

5. FMNH2:NADP+ oxidoreductase, EC 1.5.1.-, 1.5.1.29, 1.5.1.38, 1.5.1.39
   2 H(+) + flavin mononucleotide + NADPH <-> FMNH2 + NADP(+)  (intracellular)
   Genes: MetaCyc_GI21_6059_MONOMER
   KEGG R05706

6. D-ribulose 5-phosphate formate-lyase (L-3,4-dihydroxybutan-2-one 4-phosphate-forming), EC 4.1.99.12
   H(+) + 1-deoxy-L-glycero-tetrulose 4-phosphate + formate <-> D-ribulose 5-phosphate(2-)  (intracellular)
   Genes: Halhy_5567 or MetaCyc_GI21_5616_MONOMER
   KEGG R07281

7. ATP:FMN adenylyltransferase, EC 2.7.7.2
   H(+) + ATP + flavin mononucleotide <-> diphosphate(3-) + FAD  (intracellular)
   Genes: MetaCyc_GI21_6566_MONOMER
   KEGG R00161

8. ATP:riboflavin 5'-phosphotransferase, EC 2.7.1.26
   H(+) + flavin mononucleotide + ADP <-> riboflavin + ATP  (intracellular)
   Genes: MetaCyc_GI21_6566_MONOMER
   KEGG R00549

9. 6,7-Dimethyl-8-(1-D-ribityl)lumazine:6,7-dimethyl-8-(1-D-ribityl)lumazine 2,3-butanediyltransferase, EC 2.5.1.9
   H(+) + riboflavin + 5-amino-6-(D-ribitylamino)uracil <-> H(+) + 2 6,7-dimethyl-8-(1-D-ribityl)lumazine  (intracellular)
   Genes: Halhy_1301 or MetaCyc_GI21_1313_MONOMER
   KEGG R00066

10. 5-amino-6-(D-ribitylamino)uracil butanedionetransferase, EC 2.5.1.78, 2.5.1.9
   H(+) + 6,7-dimethyl-8-(1-D-ribityl)lumazine + 2 H2O + phosphate <-> H(+) + 1-deoxy-L-glycero-tetrulose 4-phosphate + 5-amino-6-(D-ribitylamino)uracil  (intracellular)
   Genes: Halhy_5566 or MetaCyc_GI21_5615_MONOMER
   KEGG R04457

Genes: Halhy_5567, MetaCyc_GI21_5616_MONOMER, MetaCyc_GI21_4852_MONOMER, MetaCyc_GI21_6484_MONOMER, Halhy_0071, MetaCyc_GI21_72_MONOMER, Halhy_5566, MetaCyc_GI21_5615_MONOMER, Halhy_1301, MetaCyc_GI21_1313_MONOMER, MetaCyc_GI21_6566_MONOMER, MetaCyc_GI21_6059_MONOMER